tarmodel_candida (hongzhonglu/AlphaGEM): Transport, Golgi Apparatus
Organism: an organism or community that the file does not name
6 reactions and 2 genes.
The model file names no subsystems; reactions are grouped by the subsystem or pathway that their identifiers have in BiGG, VMH, KEGG or MetaCyc, so a group may be only a fragment of its pathway.

reaction | equation | compartment | EC | gene rule | PMID
GDP-mannose antiport | GDP-alpha-D-mannose [cytosol] + GMP [Golgi apparatus] -> GDP-alpha-D-mannose [Golgi apparatus] + GMP [cytosol] | several | - | Q5A477 | 9395539
UDPgalactose transport | UDP-D-galactose [cytosol] -> UDP-D-galactose [Golgi apparatus] | several | - | Q5ADN8 | 11284009
GDP transport | GDP [Golgi apparatus] <-> GDP [cytosol] | several | - | - | -
H+ diffusion | H+ [cytosol] <-> H+ [Golgi apparatus] | several | - | - | -
water diffusion | H2O [cytosol] <-> H2O [Golgi apparatus] | several | - | - | -
phosphate transport | phosphate [cytosol] <-> phosphate [Golgi apparatus] | several | - | - | -

Genes: Q5A477, Q5ADN8